EMBL GEMs Brochothrix thermosphacta DSM 20171 FSL F6 1036: Membrane Lipid Metabolism
Organism: Brochothrix thermosphacta DSM 20171 FSL F6 1036
13 reactions and 10 genes.
The model file names no subsystems; reactions are grouped by the subsystem or pathway that their identifiers have in BiGG, VMH, KEGG or MetaCyc, so a group may be only a fragment of its pathway.

1. Acetyl-CoA C-acyltransferase (decanoyl-CoA) (r), EC 2.3.1.9
   3-Oxododecanoyl-CoA + CoA => Acetyl-CoA + Decanoyl-CoA (n-C10:0CoA)  (cytosol)
   Genes: BFC19_RS03830 [WP_029090579_1]

2. Acetyl-CoA C-acetyltransferase, EC 2.3.1.9
   2 Acetyl-CoA <=> Acetoacetyl-CoA + CoA  (cytosol)
   Genes: BFC19_RS03830 [WP_029090579_1] or WP_029092257.1

3. Acetyl-CoA C-acyltransferase (butanoyl-CoA) (r), EC 2.3.1.9
   Acetyl-CoA + Butanoyl-CoA <=> 3-Oxohexanoyl-CoA + CoA  (cytosol)
   Genes: BFC19_RS03830 [WP_029090579_1] or WP_029092257.1

4. Acetyl-CoA C-acyltransferase (hexanoyl-CoA) (r), EC 2.3.1.9
   Acetyl-CoA + Hexanoyl-CoA (n-C6:0CoA) <=> 3-Oxooctanoyl-CoA + CoA  (cytosol)
   Genes: BFC19_RS03830 [WP_029090579_1]

5. Acetyl-CoA C-acyltransferase (octanoyl-CoA) (r), EC 2.3.1.9
   Acetyl-CoA + Octanoyl-CoA (n-C8:0CoA) <=> 3-Oxodecanoyl-CoA + CoA  (cytosol)
   Genes: BFC19_RS03830 [WP_029090579_1]

6. Acetyl-CoA C-acyltransferase (dodecanoyl-CoA) (r), EC 2.3.1.9
   Acetyl-CoA + Dodecanoyl-CoA (n-C12:0CoA) <=> 3-Oxotetradecanoyl-CoA + CoA  (cytosol)
   Genes: BFC19_RS03830 [WP_029090579_1]

7. Acetyl-CoA C-acyltransferase (tetradecanoyl-CoA) (r), EC 2.3.1.9
   Acetyl-CoA + Tetradecanoyl-CoA (n-C14:0CoA) <=> 3-Oxohexadecanoyl-CoA + CoA  (cytosol)
   Genes: BFC19_RS03830 [WP_029090579_1]

8. Acetyl-CoA carboxylase, EC 6.4.1.2
   Acetyl-CoA + ATP + Bicarbonate => ADP + H+ + Malonyl-CoA + Phosphate  (cytosol)
   Genes: WP_029090642.1 and WP_029090643.1 and WP_029092249.1 and accB [WP_029092250_1] and WP_029092626.1

9. Malonyl-CoA-ACP transacylase, EC 2.3.1.86
   Acyl carrier protein + Malonyl-CoA <=> CoA + Malonyl-[acyl-carrier protein]  (cytosol)

10. Beta-ketoacyl-ACP synthase, EC 2.3.1.86
   Acetyl-ACP + H+ + Malonyl-[acyl-carrier protein] => Acyl carrier protein + Acetoacetyl-ACP + CO2  (cytosol)
   Genes: WP_029092115.1 or WP_036027023.1

11. Acetyl-CoA ACP transacylase, EC 2.3.1.86
   Acyl carrier protein + Acetyl-CoA <=> Acetyl-ACP + CoA  (cytosol)
   Genes: WP_029092115.1

12. Beta-ketoacyl-ACP synthase (2), EC 2.3.1.180
   Acetyl-CoA + H+ + Malonyl-[acyl-carrier protein] => Acetoacetyl-ACP + CO2 + CoA  (cytosol)
   Genes: WP_029092115.1

13. Malonyl-ACP decarboxylase, EC 4.1.1.87
   H+ + Malonyl-[acyl-carrier protein] => Acetyl-ACP + CO2  (cytosol)
   Genes: WP_029091603.1 or WP_029092115.1